EMBL GEMs Ureaplasma parvum serovar 3 str ATCC 27815: Nucleotide Metabolism
Organism: Ureaplasma parvum serovar 3 str ATCC 27815
3 reactions and 2 genes.
The model file names no subsystems; reactions are grouped by the subsystem or pathway that their identifiers have in BiGG, VMH, KEGG or MetaCyc, so a group may be only a fragment of its pathway.

1. Adenylate kinase (Inorganic triphosphate), EC 2.7.4.3
   AMP + Inorganic triphosphate <-> ADP + Diphosphate  (cytosol)
   Genes: WP_006688832.1

2. CTP synthase  NH3, EC 6.3.4.2
   ATP + Ammonium + UTP -> ADP + CTP + 2 H+ + Phosphate  (cytosol)
   Genes: WP_006688841.1

3. 5-Methylcytosine aminohydrolase, EC 3.5.4.1
   H+ + H2O + 5-Methylcytosine <-> Ammonium + Thymine  (cytosol)

Genes: WP_006688832.1, WP_006688841.1